Oxidative Phosphorylation in Kitasatospora setae KM-6054
Subsystem of KBase model GCF_000269985.1, a genome-scale metabolic model of Kitasatospora setae KM-6054. It holds 11 reactions and 26 genes.
The model file names no subsystems; reactions are grouped by the subsystem or pathway that their identifiers have in BiGG, VMH, KEGG or MetaCyc, so a group may be only a fragment of its pathway.

- 2 H+ [cytosol] + H2 [cytosol] + Ubiquinone-8 [cytosol] -> 2 H+ [extracellular space] + Ubiquinol-8 [cytosol]. hydrogenase (ubiquinone-8: 2 protons) (EC 1.18.99.1), encoded by KSE_RS19830.
- FADH2 + Ubiquinone-8 -> FAD + H+ + Ubiquinol-8 in the cytosol. succinate dehyrdogenase, encoded by (KSE_RS35600 and KSE_RS15010 and KSE_RS15015 and KSE_RS35595) or KSE_RS15000 or KSE_RS15005.
- NADH + H+ + 2-Demethylmenaquinone 8 -> NAD + 2-Demethylmenaquinol 8 in the cytosol. quinone reductase (EC 1.6.5.2, 1.6.5.3), encoded by KSE_RS23080 and KSE_RS12640 and KSE_RS21360 and KSE_RS33635.
- NADH [cytosol] + NADP [cytosol] + 2 H+ [extracellular space] <-> NAD [cytosol] + NADPH [cytosol] + 2 H+ [cytosol]. NAD(P) transhydrogenase (EC 1.6.1.1), encoded by KSE_RS29550 and KSE_RS29555.
- L-Lactate + Ubiquinone-8 -> Pyruvate + Ubiquinol-8 in the cytosol. lactate oxidation (EC 1.1.2.3), encoded by KSE_RS32210 and KSE_RS33330.
- 2 H+ [cytosol] + Nitrate [cytosol] + Ubiquinol-8 [cytosol] -> H2O [cytosol] + 2 H+ [extracellular space] + Nitrite [cytosol] + Ubiquinone-8 [cytosol]. Nitrate reductase (Ubiquinol-8) (EC 1.7.99.4), encoded by KSE_RS33935 and KSE_RS29195 and KSE_RS29920.
- 2 H+ [cytosol] + Nitrate [cytosol] + Menaquinol 8 [cytosol] <-> H2O [cytosol] + 2 H+ [extracellular space] + Nitrite [cytosol] + Menaquinone 8 [cytosol]. Nitrate reductase (Menaquinol-8), encoded by (KSE_RS29185 and KSE_RS29180) or (KSE_RS33935 and KSE_RS29195 and KSE_RS29920).
- NADH + H+ + Menaquinone 8 -> NAD + Menaquinol 8 in the cytosol. NADH dehydrogenase (menaquinone-8 & 0 protons) (EC 1.6.5.3), encoded by KSE_RS23080 and KSE_RS12640 and KSE_RS21360 and KSE_RS33635.
- 0.5 O2 [cytosol] + 2 H+ [cytosol] + Menaquinol 8 [cytosol] -> H2O [cytosol] + 2 H+ [extracellular space] + Menaquinone 8 [cytosol]. cytochrome oxidase bd (menaquinol-8: 2 protons), encoded by KSE_RS10760 or KSE_RS19830 or (KSE_RS33945 and KSE_RS10755) or KSE_RS19835 or KSE_RS15000 or KSE_RS35590.
- Glycerol-3-phosphate + Menaquinone 8 -> Glycerone-phosphate + Menaquinol 8 in the cytosol. glycerol-3-phosphate dehydrogenase (menaquinone-8) (EC 1.1.99.5), encoded by KSE_RS07665.
- L-Lactate + Menaquinone 8 -> Pyruvate + Menaquinol 8 in the cytosol. L-Lactate dehydrogenase (menaquinone) (EC 1.1.2.3), encoded by KSE_RS32210 and KSE_RS33330.

Genes: KSE_RS19830, KSE_RS35600, KSE_RS15010, KSE_RS15015, KSE_RS35595, KSE_RS15000, KSE_RS15005, KSE_RS23080, KSE_RS12640, KSE_RS21360, KSE_RS33635, KSE_RS29550, KSE_RS29555, KSE_RS32210, KSE_RS33330, KSE_RS07665, KSE_RS29185, KSE_RS29180, KSE_RS33935, KSE_RS29195, KSE_RS29920, KSE_RS10760, KSE_RS33945, KSE_RS10755, KSE_RS19835, KSE_RS35590